AGORA2 Klebsiella pneumoniae subsp pneumoniae KPNIH2: Unassigned
Organism: Klebsiella pneumoniae subsp pneumoniae KPNIH2
6 reactions and 14 genes.
Reactions are grouped by the subsystem they have in other AGORA2 strains.

- H+ + Oxaloacetate -> CO2 + Pyruvate in the cytoplasm. Oxaloacetate Decarboxylase (EC 1.1.1.38, 1.1.1.40, 4.1.1.-, 4.1.1.3), encoded by KPNIH2_RS14765 or KPNIH2_RS14770 or KPNIH2_RS14775.
- ATP + H+ + Propionate -> Propinol adenylate + Diphosphate in the cytoplasm. Propanoate:CoA ligase (AMP-forming) irreversible, encoded by KPNIH2_RS12070 or WP_002885145.1.
- Propinol adenylate + CoA <-> AMP + H+ + Propanoyl-CoA in the cytoplasm. Propinol Adenylate:Coa Ligase (AMP-Forming) Ec:6.2.1.17 Ec:6.2.1.1, encoded by KPNIH2_RS12070 or WP_002885145.1.
- ATP + D-glycerate -> 3-Phospho-D-glycerate + ADP + H+ in the cytoplasm. ATP:(R)-Glycerate 3-Phosphotransferase Ec:2.7.1.31, encoded by KPNIH2_RS08635 or WP_002904836.1 or WP_002915222.1 or KPNIH2_RS15445 or KPNIH2_RS13750 or KPNIH2_RS07115 or KPNIH2_RS26525 or WP_002907739.1.
- Isocitrate + NADP+ <-> oxalatosuccinate(3-) + H+ + NADPH in the cytoplasm. Isocitrate:NADP+ Oxidoreductase (Decarboxylating) Ec:1.1.1.42, encoded by KPNIH2_RS10550.
- oxalatosuccinate(3-) + H+ -> 2-Oxoglutarate + CO2 in the cytoplasm. Oxalosuccinate:NADP+ Oxidoreductase (Decarboxylating) Ec:1.1.1.42, encoded by KPNIH2_RS10550.